CC4414_CarveMe_Model (pramotec/GSMN_chlamy): Transport, Outer Membrane
Organism: an organism or community that the file does not name
38 reactions.
The model file names no subsystems; reactions are grouped by the subsystem or pathway that their identifiers have in BiGG, VMH, KEGG or MetaCyc, so a group may be only a fragment of its pathway.

1. Fe-enterobactin transport via ton system (extracellular) (FEENTERtonex)
   Fe-enterobactin [extracellular space] + H+ [periplasm] => Fe-enterobactin [periplasm] + H+ [cytosol]

Boundary reactions, extracellular space, both ways: 2,5-diketo-D-gluconate; 2-Dehydro-D-gluconate; L alaninylhistidine; L alaninylleucine; L alaninylthreonine; L alaninyltryptophan; L-Carnosine; Catechol; Creatine cytosol; Chromate; D-Lysine; L glycinylglutamine; L glycinylglutamate; Glycylglycine; L Glycinylmethionine; Glycylphenylalanine; L glycinylserine; L histidinylglycine; L histidinylhistidine; Leucylleucine; Nitrogen; Toluene.

Boundary reactions, periplasm, both ways: 3 Hydroxy 4 acetylthiobutanoic acid; Indole 3 acetate; 3 Hydroxy 4Z decenic acid; 3 Hydroxydodecanoic 6 en acid; 3 Hydroxydodecanoic 5 en acid; 3 hydroxy cis myristol 7 en; 3 hydroxyheptanoic acid; 3 hydroxynonanoic acid; 3 Hydroxy 5 phenylpentanoic acic; 3 Hydroxy 7 phenylheptanoic acid; 3 Hydroxy 6acetylthiohexanoic acid.

Boundary reactions, extracellular space, leaves the system: Linoleic acid (all cis C18:2) n-6; 7 Phenylheptanoic acid; Petroselaidic acid; 2 4 6 Trinitrotoluene.